S25_minglc_871_04-11-2021 (andreas-wagner-uzh/community-assembly-2022), a genome-scale metabolic model of an organism or community that the file does not name: subsystems with one or two reactions
The model file names no subsystems; reactions are grouped by the subsystem or pathway that their identifiers have in BiGG, VMH, KEGG or MetaCyc, so a group may be only a fragment of its pathway.

- 2-Dehydro-3-deoxy-L-pentonate <=> Pyruvate + gcald in the cytosol. 2-Dehydro-3-deoxy-L-pentanoate glycolaldehyde, no gene assigned.
- O2 + L-Gulonolactone => H2O2 + L-xylo-Hexulonolactone in the cytosol. L-gulono-1,4-lactone:oxygen 3-oxidoreductase, no gene assigned.
Subsystem: Ascorbate and aldarate metabolism

- H2O + O2 + N-Methylputrescine <=> NH3 + H2O2 + 4-Methylaminobutanal in the cytosol. rxn03639, no gene assigned.
- H+ + 4-Methylaminobutanal <=> H2O + 1-Methylpyrrolinium in the cytosol. rxn03640, no gene assigned.
Subsystem: N-methyl-Δ1-pyrrolinium cation biosynthesis

- Ornithine <=> D-Ornithine in the cytosol. L-Ornithine racemase, no gene assigned.
Subsystem: D-Arginine and D-ornithine metabolism

- H2O + D-Arabinono-1,4-lactone <=> D-Arabinonate in the cytosol. D-Arabinono-1,4-lactone lactonohydrolase, no gene assigned.
Subsystem: superpathway of pentose and pentitol degradation

- H2O + DDOH => 4 H+ + DDA in the cytosol. rxn03565, no gene assigned.
Subsystem: DDT degradation

- 2-Oxoglutarate + D-Alanine <=> Pyruvate + glu-D in the cytosol. D-Alanine:2-oxoglutarate aminotransferase, no gene assigned.
Subsystem: D-Alanine metabolism

- H2O + Retinol palmitate => hdca + Retinol in the cytosol. Retinyl-palmitate palmitohydrolase, no gene assigned.
- NADP + Retinol <=> NADPH + H+ + Retinal in the cytosol. retinol: NADP+ oxidoreductase, no gene assigned.
Subsystem: Retinol metabolism

- ATP + CoA + 4-Coumarate => PPi + AMP + 4-Coumaroyl-CoA in the cytosol. 4-Coumarate:CoA ligase (AMP-forming), no gene assigned.
- H2O + NAD + CoA + 4-Coumaroyl-CoA => NADH + Acetyl-CoA + H+ + 4-Hydroxybenzoyl-CoA in the cytosol. R08767, no gene assigned.
Subsystem: Ubiquinone and other terpenoid-quinone biosynthesis

- Succinyl-CoA + acac <=> Succinate + aacoa in the cytosol. Succinyl-CoA:3-oxo-acid CoA-transferase, no gene assigned.
Subsystem: Synthesis and degradation of ketone bodies

- fum + fadh2 => FAD + Succinate in the cytosol. Succinate:(acceptor) oxidoreductase, no gene assigned.
- (3S)-Citryl-CoA <=> Acetyl-CoA + Oxaloacetate in the cytosol. (3S)-Citryl-CoA oxaloacetate-lyase, no gene assigned.
Subsystem: Carbon fixation pathways in prokaryotes

- 2-Inosose <=> H2O + DKDI in the cytosol. 2,4,6/3,5-Pentahydroxycyclohexanone hydro-lyase, no gene assigned.
Subsystem: Inositol phosphate metabolism

- O2 + p-hydroxyphenylpyruvate => CO2 + (S)-4-Hydroxymandelate in the cytosol. rxn11674, no gene assigned.
Subsystem: Biosynthesis of vancomycin group antibiotics

- NADPH + H+ + glyald => NADP + glyc in the cytosol. Glycerol:NADP+ oxidoreductase, no gene assigned.
Subsystem: Glycerolipid metabolism

- 2 H2O + ATP + CO2 + Acetone <=> 2 Phosphate + AMP + acac in the cytosol. acetone:carbon-dioxide ligase (AMP-forming), no gene assigned.
Subsystem: acetone degradation II (to acetoacetate)

- 2-Oxoglutarate + orn <=> L-Glutamate + 2-Oxo-5-aminovalerate in the cytosol. 2,5-Diaminopentanoate:2-oxoglutarate aminotransferase, no gene assigned.
Subsystem: L-proline biosynthesis IV

- S-Adenosyl-L-methionine + UroporphyrinogenIII <=> S-Adenosyl-homocysteine + Precorrin 1 in the cytosol. S-adenosyl-L-methionine:uroporphyrinogen-III C-methyltransferase, no gene assigned.
Subsystem: adenosylcobalamin biosynthesis II (aerobic)

- Acetyl-CoA + Deacetylcephalosporin C => CoA + Cephalosporin C in the cytosol. acetyl-CoA:deacetylcephalosporin-C O-acetyltransferase, no gene assigned.
Subsystem: Penicillin and cephalosporin biosynthesis

- NADPH + O2 + H+ + tdcoa <=> 2 H2O + NADP + (11Z)-Tetradecenoyl-CoA in the cytosol. n-tetradecanoyl-CoA,NADPH:O2 oxidoreductase [11-(Z) desaturating], no gene assigned.
Subsystem: Spodoptera littoralis pheromone biosynthesis

- NADH + H+ + ACTN => NAD + (S,S)-2,3-Butanediol in the cytosol. (S,S)-Butane-2,3-diol:NAD+ oxidoreductase, no gene assigned.
- NAD + ghb <=> NADH + H+ + 4-Oxobutanoate in the cytosol. 4-Hydroxybutanoate:NAD+ oxidoreductase, no gene assigned.
Subsystem: Butanoate metabolism

- NADPH + O2 + H+ + Resorcin => H2O + NADP + Hydroxyquinol in the cytosol. Resorcinol,NADPH:oxogen oxidoreductase (2-hydroxylating), no gene assigned.
- NADH + H+ + Hydroxybenzoquinone => NAD + Hydroxyquinol in the cytosol. 1,2,4-trihydroxybenzene:NAD oxidoreductase, no gene assigned.
Subsystem: Chlorocyclohexane and chlorobenzene degradation

- ipdp + Geranylgeranyl diphosphate => PPi + pendp in the cytosol. GGTT, no gene assigned.
Subsystem: ophiobolin F biosynthesis

- H2O + b2coa <=> 3-Hydroxybutanoyl-CoA in the cytosol. rxn03874, no gene assigned.
Subsystem: unsaturated, even numbered fatty acid beta-oxidation

- O2 + Ecdysone => H2O2 + 3-Dehydroecdysone in the cytosol. Ecdysone:oxygen 3-oxidoreductase, no gene assigned.
Subsystem: Insect hormone biosynthesis

- NADH + O2 + H+ + Zeaxanthin => H2O + NAD + Antheraxanthin in the cytosol. zeaxanthin,NADH:oxygen oxidoreductase, no gene assigned.
Subsystem: Carotenoid biosynthesis

- ATP + cbl1 => adocbl + Triphosphate in the cytosol. ATP:cob(I)alamin Co-beta-adenosyltransferase, no gene assigned.
- NADPH + H+ + Biliverdin => NADP + Bilirubin in the cytosol. Bilirubin:NADP+ oxidoreductase, no gene assigned.
Subsystem: Porphyrin and chlorophyll metabolism

- NADPH + H+ + oc2coa => NADP + occoa in the cytosol. trans-Oct-2-enoyl-CoA reductase, no gene assigned.
- NADPH + H+ + (2E)-Tetradecenoyl-CoA => NADP + tdcoa in the cytosol. trans-Tetradec-2-enoyl-CoA reductase, no gene assigned.
Subsystem: Fatty acid elongation

- TSH + Dehydroascorbate => L-Ascorbate + TSST in the cytosol. rxn12048, no gene assigned.
- O2 + 2 GSH => H2O2 + gthox in the cytosol. Glutathione:oxygen oxidoreductase, no gene assigned.
Subsystem: Glutathione metabolism

- Acetate + Lactoyl-CoA => Acetyl-CoA + lac-L in the cytosol. rxn03798, no gene assigned.
Subsystem: Styrene degradation

- 5(S)-HPETE => H2O + LTA4 in the cytosol. arachidonate:oxygen 5-oxidoreductase, no gene assigned.
Subsystem: Arachidonic acid metabolism

- H2O + 3-Phosphonopyruvate <=> Phosphate + Pyruvate in the cytosol. rxn11734, no gene assigned.
- 3-Phosphonopyruvate => CO2 + Phosphonoacetaldehyde in the cytosol. 3-phosphonopyruvate carboxy-lyase, no gene assigned.
Subsystem: Phosphonate and phosphinate metabolism

- H2O + Homocysteine <=> NH3 + 2-Oxobutyrate + H2S in the cytosol. L-Homocysteine hydrogen-sulfide-lyase (deaminating), no gene assigned.
- 2 GSH + APS => AMP + Sulfite + gthox in the cytosol. AMP,sulfite:glutathione-disulfide oxidoreductase, no gene assigned.
Subsystem: Sulfur metabolism

- Littorine <=> Daturine in the cytosol. rxn12081, no gene assigned.
Subsystem: Tropane, piperidine and pyridine alkaloid biosynthesis

- Oxalosuccinate <=> CO2 + 2-Oxoglutarate in the cytosol. Oxalosuccinate:NADP+ oxidoreductase (decarboxylating), no gene assigned.
Subsystem: Citrate cycle (TCA cycle)

- urea + 2-Oxo-5-aminovalerate <=> H2O + 2-Oxo-5-guanidinopentanoate in the cytosol. rxn02327, no gene assigned.
Subsystem: L-arginine degradation XI

- H2O + NADP + L-Glutamate <=> NADPH + NH3 + 2-Oxoglutarate + H+ in the cytosol. L-Glutamate:NADP+ oxidoreductase (deaminating), no gene assigned.
- H2O + cbasp => CO2 + NH3 + L-Aspartate in the cytosol. N-Carbamoyl-L-aspartate amidohydrolase, no gene assigned.
Subsystem: Alanine, aspartate and glutamate metabolism

- NAD + H2 <=> NADH + H+ in the cytosol. Hydrogen:NAD+ oxidoreductase, no gene assigned.
Subsystem: hydrogen oxidation II (aerobic, NAD)

- ADP + D-Glucose <=> AMP + D-glucose-6-phosphate in the cytosol. ADP:D-glucose 6-phosphotransferase, no gene assigned.
Subsystem: glycolysis V (Pyrococcus)

- Muconolactone <=> 3-oxoadipate-enol-lactone in the cytosol. 2-Oxo-2,5-dihydrofuran-5-acetate delta3-delat2-isomerase, no gene assigned.
Subsystem: catechol degradation to beta-ketoadipate

- H2O + sbt6p <=> Phosphate + sbt-D in the cytosol. Sorbitol-6-phosphate phosphohydrolase, no gene assigned.
Subsystem: D-sorbitol biosynthesis I

- H2O + NAD + Hexadecanal <=> NADH + H+ + hdca in the cytosol. Palmitaldehyde:NAD+ oxidoreductase, no gene assigned.
Subsystem: Fatty Acid Degradation

- H2O + Cyanuric acid <=> CO2 + Biuret in the cytosol. cyanuric acid amidohydrolase, no gene assigned.
Subsystem: cyanurate degradation

- ATP + CoA + Cholate <=> PPi + AMP + Choloyl-CoA in the cytosol. Cholate:CoA ligase (AMP-forming), no gene assigned.
Subsystem: Primary bile acid biosynthesis

- 3-Chloro-cis,cis-muconate <=> Cl- + 4-Carboxymethylenebut-2-en-4-olide in the cytosol. rxn06910, no gene assigned.
Subsystem: 4-chlorocatechol degradation

- MTTL + O-Acetyl-L-homoserine <=> Acetate + L-Methionine in the cytosol. O-Acetyl-L-homoserine acetate-lyase (adding methanethiol), no gene assigned.
Subsystem: S-methyl-5-thio-alpha-D-ribose 1-phosphate degradation II

- 2-Hydroxy-2,3-dihydrogenistein => H2O + Genistein in the cytosol. 2-hydroxy-2,3-dihydrogenistein hydro-lyase (genistein-forming), no gene assigned.
- NADPH + O2 + H+ + Liquiritigenin => H2O + NADP + 2,7,4'-Trihydroxyisoflavanone in the cytosol. liquiritigenin,NADPH:oxygen oxidoreductase (isoflavanone-forming), no gene assigned.
Subsystem: Isoflavonoid biosynthesis

- ATP + thm => AMP + TPP in the cytosol. ATP:thiamin pyrophosphotransferase, no gene assigned.
- H2O + O2 + Thiamine aldehyde => H2O2 + Thiamin acetic acid in the cytosol. Thiamin:oxygen 5-oxidoreductase, no gene assigned.
Subsystem: Thiamine metabolism

- H2O + ADPglucose => AMP + Glucose-1-phosphate in the cytosol. ADPglucose sugarphosphohydrolase, no gene assigned.
Subsystem: Starch and sucrose metabolism

- H2O + NAD + galur <=> NADH + H+ + galct-D in the cytosol. uronate:NAD+ 1-oxidoreductase, no gene assigned.
Subsystem: D-galacturonate degradation II

- O2 + 2 Eriodictyol chalcone <=> 2 H2O + 2 Aureusidin in the cytosol. 2',3,4,4',6'-pentahydroxychalcone:oxygen oxidoreductase, no gene assigned.
Subsystem: aurone biosynthesis

- NADP + thptdn <=> NADPH + H+ + dhptdn in the cytosol. 5,6,7,8-tetrahydropteridine:NADPH+ oxidoreductase, no gene assigned.
Subsystem: tetrahydropteridine recycling

- NADP + fmnh2 <=> NADPH + fmn + H+ in the cytosol. FMNH2:NADP+ oxidoreductase, no gene assigned.
Subsystem: Butirosin and neomycin biosynthesis